Lipopolysaccharide biosynthesis in Helicobacter pylori J99
Subsystem of 85963.7 (emmamglass/Bacterial_Pathogens_GENRE_Database), a genome-scale metabolic model of Helicobacter pylori J99. It holds 19 reactions and 20 genes.
The model file names no subsystems; reactions are grouped by the subsystem or pathway that their identifiers have in BiGG, VMH, KEGG or MetaCyc, so a group may be only a fragment of its pathway.
Identifiers like hpj:jhp_0791 are KEGG genes, often of other species, which seem to stand in for this genome's matching genes.

- Sedoheptulose7-phosphate <-> D-Glycero-D-manno-heptose7-phosphate in the cytosol. sedoheptulose 7-phosphate isomerase (EC 5.3.1.28), encoded by hpj:jhp_0791.
- ATP + D-Glycero-D-manno-heptose7-phosphate <-> D-Glycero-D-manno-heptose1-7-bisphosphate + ADP + H+ in the cytosol. D-glycero-D-manno-heptose 7-phosphate kinase (EC 2.7.1.167), encoded by hpj:jhp_0792.
- H2O + D-Glycero-D-manno-heptose1-7-bisphosphate <-> Phosphate + D-Glycero-D-manno-heptose1-phosphate in the cytosol. D-Glycero-Beta-D-Manno-Heptose 1,7-Bisphosphate 7-Phosphohydrolase (EC 3.1.3.82), encoded by hpj:jhp_0794.
- D-Glycero-D-manno-heptose1-phosphate + ATP -> PPi + ADP-D-glycero-D-manno-heptose in the cytosol. D-glycero-D-manno-hepose 1-phosphate adenyltransferase (EC 2.7.7.70), encoded by hpj:jhp_0792.
- ADP-D-glycero-D-manno-heptose <-> ADP-L-glycero-D-manno-heptose in the cytosol. ADP-D-glycero-D-manno-heptose 6-epimerase (EC 5.1.3.20), encoded by hpj:jhp_0793.
- Sedoheptulose7-phosphate <-> (5R)-5-[(1R)-1-hydroxy-2-(phosphonatooxy)ethyl]-alpha-D-lyxopyranose in the cytosol. D-glycero-alpha-D-manno-heptose 7-phosphate aldose-ketose-isomerase (EC 5.3.1.28), encoded by hpj:jhp_0791.
- (5R)-5-[(1R)-1-hydroxy-2-(phosphonatooxy)ethyl]-1-O-phosphonato-alpha-D-lyxopyranose + H2O <-> 1-O-phosphonato-D-glycero-alpha-D-manno-heptopyranose + Phosphate in the cytosol. D-Glycero-Alpha-D-Manno-Heptose 1,7-Bisphosphate 7-Phosphohydrolase (EC 3.1.3.83), encoded by hpj:jhp_0794.
- H2O + Phosphoenolpyruvate + D-Arabinose5-phosphate -> Phosphate + 3-Deoxy-D-manno-octulosonate8-phosphate in the cytosol. 2-Dehydro-3-deoxy-D-octonate-8-phosphate (EC 2.5.1.55, 4.1.2.16), encoded by hpj:jhp_0003.
- 3-Deoxy-D-manno-octulosonate8-phosphate + H2O -> KDO + Phosphate in the cytosol. 3-Deoxy-Manno-Octulosonate-8-Phosphatase (EC 3.1.3.45), encoded by hpj:jhp_1478 or era:ERE_05920.
- CTP + KDO -> CMP-KDO + PPi + H+ in the cytosol. CTP:3-deoxy-D-manno-octulosonate cytidylyltransferase (EC 2.7.7.38), encoded by hpj:jhp_0215.
- CMP-KDO + KDO-lipid IV(A) <-> kdo2-lipid iva + CMP + H+ in the cytosol. Cmp-3-Deoxy-D-Manno-Oct-2-Ulosonate:(Kdo)-Lipid Iva 3-Deoxy-D-Manno-Oct-2-Ulosonate Transferase (EC 2.4.99.13), encoded by hor:Hore_18890 or aace:A0U92_05830 or hpj:jhp_0891 or hhl:Halha_2401.
- kdo2-lipid iva + Dodecanoyl-ACP <-> Lauroyl-KDO2-lipid IV(A) + ACP in the cytosol. LAUROYLACYLTRAN-RXN (EC 2.3.1.-, 2.3.1.241), encoded by hpj:jhp_0265.
- HMA + UDP-N-acetylglucosamine + H+ <-> UDP-3-O-(beta-hydroxymyristoyl)-N-acetylglucosamine + ACP in the cytosol. (R)-3-Hydroxytetradecanoly-[Acyl-Carrier-Protein]:Udp-N-Acetyl-Glucosamine 3-O-(3-Hydroxytetradecanoyl)Transferase (EC 2.3.1.129), encoded by hpj:jhp_1289.
- H2O + UDP-3-O-(beta-hydroxymyristoyl)-N-acetylglucosamine <-> UDP-3-O-(beta-hydroxymyristoyl)-D-glucosamine + Acetate in the cytosol. LpxC deacetylase (EC 3.5.1.108), encoded by hpj:jhp_0373.
- UDP-2,3-bis(3-hydroxytetradecanoyl)glucosamine + ACP <-> UDP-3-O-(beta-hydroxymyristoyl)-D-glucosamine + HMA in the cytosol. (3R)-3-Hydroxymyristoyl-[Acyl-Carrier Protein]:Udp-3-O-[(3R)-3-Hydroxymyristoyl]-Alpha-D-Glucosamine N-Acetyltransferase (EC 2.3.1.191), encoded by hpj:jhp_0182.
- CMP-KDO + Lipid IV(A) <-> KDO-lipid IV(A) + CMP + H+ in the cytosol. Cmp-3-Deoxy-D-Manno-Oct-2-Ulosonate:Lipid Iva 3-Deoxy-D-Manno-Oct-2-Ulosonate Transferase (EC 2.4.99.12), encoded by hor:Hore_18890 or aace:A0U92_05830 or hpj:jhp_0891 or hhl:Halha_2401.
- H2O + UDP-2,3-bis(3-hydroxytetradecanoyl)glucosamine -> 2 H+ + UMP + Lipid X in the cytosol. Udp-2,3-Diacylglucosamine Pyrophosphatase (EC 3.6.1.54), encoded by hpj:jhp_0987.
- UDP-2,3-bis(3-hydroxytetradecanoyl)glucosamine + Lipid X <-> Lipid A disaccharide + UDP in the cytosol. Udp-2,3-Bis(3-Hydroxytetradecanoyl)Glucosamine:2,3-Bis-(3-Hydroxytetradecanoyl)-Alpha-D-Glucosaminyl-1-Phosphate 2,3-Bis(3-Hydroxytetradecanoyl)-Glucosaminyltransferase (EC 2.4.1.182), encoded by hpj:jhp_0801 or bacc:BRDCF_p905.
- Lipid A disaccharide + ATP <-> Lipid IV(A) + ADP + H+ in the cytosol. Lipid-A 4'-Kinase (EC 2.7.1.130), encoded by hpj:jhp_0311.

Genes: hpj:jhp_0793, hpj:jhp_0311, hor:Hore_18890, aace:A0U92_05830, hpj:jhp_0891, hhl:Halha_2401, hpj:jhp_0791, hpj:jhp_1478, era:ERE_05920, hpj:jhp_0215, hpj:jhp_0792, hpj:jhp_0801, bacc:BRDCF_p905, hpj:jhp_0794, hpj:jhp_1289, hpj:jhp_0003, hpj:jhp_0373, hpj:jhp_0987, hpj:jhp_0182, hpj:jhp_0265